PROTEIN MODIFICATION in an organism or community that the file does not name
Subsystem of reduced_model_S42 (LewisLabUCSD/iCHO3K), a genome-scale metabolic model of an organism or community that the file does not name. It holds 3 reactions and 199 genes.

1. [Protein ADP-Ribosylarginine] Hydrolase (HMR_7624)
   h2o + protein-omega-n-(adenosine-5'-diphosphate-d-ribosyl)-l-arginine => protein-l-arginine + adpribose c15h21n5o14p2  (cytosol)
   Genes: Adprh

2. Receptor Protein-Tyrosine Kinase (HMR_7617)
   atp c10h12n5o13p3 + protein-tyrosine => adp c10h12n5o10p2 + protein tyrosine phosphate  (cytosol)
   Genes: Fgr or Matk or Dyrk4 or Btk or Fyn or Clk1 or Insrr or Musk or Map2k3 or Flt4 or Epha3 or Ros1 or Styk1 or Tnk2 or Ltk or Erbb3 or Map2k4 or Tie1 or Fgfr2 or Fgfr3 or Tesk2 or Epha8 or LOC100774072 or Map2k7 or Fgfr1 or Tyro3 or Jak2 or Abl1 or Ptk6 or Hck or Bmx or Flt1 or Csk or Dyrk1b or Tyk2 or Jak3 or Met or Ephb6 or Tesk1 or LOC100771767 or Frk or LOC100774485 or Ttk or Clk4 or Itk or Pdgfrb or LOC100767740 or Epha4 or Tek or Ptk2b or Flt3 or Map2k2 or Dyrk2 or Kdr or Ephb2 or Pdgfra or Epha7 or Tec or Blk or Map2k5 or Igf1r or Ntrk3 or Erbb2 or Lmtk3 or Epha2 or Abl2 or Dyrk3 or Epha5 or Egfr or Epha1 or Fer or Mertk or Ephb1 or Kit or Dyrk1a or Fgfr4 or Jak1 or Ddr2 or Mst1r or Lmtk2 or Syk or Ret or Axl or Spryd3 or Pbk or Ror2 or Ptk2 or Alk or Insr or Peak1 or Tnk1 or Clk2 or Erbb4 or Clk3 or Prag1 or Fes or Csf1r or Ephb3 or Lck or Epha10 or Ror1 or Ephb4 or Src or Ntrk1 or Ddr1 or Lyn

3. Protein-Tyrosine-Phosphate Phosphohydrolase (HMR_7618)
   h2o + protein tyrosine phosphate => phosphate + protein-tyrosine  (cytosol)
   Genes: Mtmr3 or Ptprz1 or Ptpro or Cdkn3 or Ptprn2 or Dusp9 or Mtmr4 or Ptpn5 or Eya4 or Ptp4a2 or LOC100755361 or Dusp15 or Ssh2 or Dusp4 or Ptpre or Ptpn4 or LOC100757114 or Dusp18 or Dusp19 or Dusp2 or LOC100758361 or Ptpn20 or Dusp5 or Ptpn12 or Ptpn6 or Dusp22 or Cdc14b or Ubash3a or Ptprd or LOC100760949 or Ptpn1 or Dusp3 or Ptprg or Ptpn14 or Dusp26 or Ptprm or Ptprc or Ssh3 or LOC100762307 or Ptpn7 or Ptpn22 or Ptp4a1 or LOC100763249 or Dusp29 or Ptpmt1 or Pten or LOC100764354 or Dusp6 or Ptpn23 or Ptprr or Ptprh or Ptprb or Ptpn3 or Ptprj or Dusp7 or Cdc25b or Ptpn9 or LOC100766206 or Ptprf or Epm2a or Ptpru or Cdc25a or Dusp14 or Styxl2 or Dusp8 or LOC100768982 or Eya2 or Dusp1 or Ptpra or Pgp or Ptprs or Dusp11 or Ptpn11 or Dusp23 or Eya3 or Ptprt or Cdc14a or Eya1 or Ptp4a3 or Ssh1 or Ptpn18 or Cdc25c or Acp1 or Dusp10 or Ptprq or Dusp16 or Dusp12 or LOC103158664 or Ptpn2 or Ptpn21 or LOC113830718 or Dusp28

Genes: Fgr, Matk, Dyrk4, Btk, Fyn, Clk1, Insrr, Musk, Map2k3, Flt4, Epha3, Ros1, Styk1, Tnk2, Ltk, Erbb3, Map2k4, Tie1, Fgfr2, Fgfr3, Tesk2, Epha8, LOC100774072, Map2k7, Fgfr1, Tyro3, Jak2, Abl1, Ptk6, Hck, Bmx, Flt1, Csk, Dyrk1b, Tyk2, Jak3, Met, Ephb6, Tesk1, LOC100771767, Frk, LOC100774485, Ttk, Clk4, Itk, Pdgfrb, LOC100767740, Epha4, Tek, Ptk2b, Flt3, Map2k2, Dyrk2, Kdr, Ephb2, Pdgfra, Epha7, Tec, Blk, Map2k5, Igf1r, Ntrk3, Erbb2, Lmtk3, Epha2, Abl2, Dyrk3, Epha5, Egfr, Epha1, Fer, Mertk, Ephb1, Kit, Dyrk1a, Fgfr4, Jak1, Ddr2, Mst1r, Lmtk2, Syk, Ret, Axl, Spryd3, Pbk, Ror2, Ptk2, Alk, Insr, Peak1, Tnk1, Clk2, Erbb4, Clk3, Prag1, Fes, Csf1r, Ephb3, Lck, Epha10, Ror1, Ephb4, Src, Ntrk1, Ddr1, Lyn, Mtmr3, Ptprz1, Ptpro, Cdkn3, Ptprn2, Dusp9, Mtmr4, Ptpn5, Eya4, Ptp4a2, LOC100755361, Dusp15, Ssh2, Dusp4, Ptpre, Ptpn4, LOC100757114, Dusp18, Dusp19, Dusp2, LOC100758361, Ptpn20, Dusp5, Ptpn12, Ptpn6, Dusp22, Cdc14b, Ubash3a, Ptprd, LOC100760949, Ptpn1, Dusp3, Ptprg, Ptpn14, Dusp26, Ptprm, Ptprc, Ssh3, LOC100762307, Ptpn7, Ptpn22, Ptp4a1, LOC100763249, Dusp29, Ptpmt1, Pten, LOC100764354, Dusp6, Ptpn23, Ptprr, Ptprh, Ptprb, Ptpn3, Ptprj, Dusp7, Cdc25b, Ptpn9, LOC100766206, Ptprf, Epm2a, Ptpru, Cdc25a, Dusp14, Styxl2, Dusp8, LOC100768982, Eya2, Dusp1, Ptpra, Pgp, Ptprs, Dusp11, Ptpn11, Dusp23, Eya3, Ptprt, Cdc14a, Eya1, Ptp4a3, Ssh1, Ptpn18, Cdc25c, Acp1, Dusp10, Ptprq, Dusp16, Dusp12, LOC103158664, Ptpn2, Ptpn21, LOC113830718, Dusp28, Adprh